2026097.4 (emmamglass/Gardnerella_Pangenome): Pyrimidine metabolism
Organism: Bifidobacteriaceae bacterium VN002
38 reactions and 56 genes.
The model file names no subsystems; reactions are grouped by the subsystem or pathway that their identifiers have in BiGG, VMH, KEGG or MetaCyc, so a group may be only a fragment of its pathway.
The model names genes by KEGG entries, such as bih:BIP78_1623. These are probably homologs, not this organism's own genes.

reaction | equation | compartment | EC | gene rule | PMID
5'-Nucleotidase (Dcmp) | dCMP + H2O => Deoxycytidine + Phosphate | cytosol | 3.1.3.-, 3.1.3.5 | bih:BIP78_1623 | -
Cytidine-5'-Monophosphate Phosphohydrolase | CMP + H2O => Cytidine + Phosphate | cytosol | 3.1.3.5, 3.1.3.91 | bih:BIP78_1623 | -
UTP:RNA uridylyltransferase | PPi => UTP | cytosol | 2.7.7.48, 2.7.7.52, 2.7.7.6 | gvh:HMPREF9231_0803 or gvg:HMPREF0421_21208 or gvg:HMPREF0421_21209 or gva:HMPREF0424_1168 or gvg:HMPREF0421_21258 | -
CTP synthase | H2O + ATP + L-Glutamine + UTP => ADP + Phosphate + L-Glutamate + CTP + 2 H+ | cytosol | 6.3.4.2 | gvg:HMPREF0421_21084 | -
CTP aminohydrolase | H2O + CTP + H+ <=> NH3 + UTP | cytosol | 3.5.4.13 | gvh:HMPREF9231_0072 | -
Utp:Ammonia Ligase (Adp-Forming) | ATP + NH3 + UTP => ADP + Phosphate + CTP + 2 H+ | cytosol | 6.3.4.2 | gvg:HMPREF0421_21084 | -
Ctp:Rna Cytidylyltransferase (Dna-Directed) | PPi => CTP | cytosol | 2.7.7.48, 2.7.7.6 | gvh:HMPREF9231_0803 or gvg:HMPREF0421_21208 or gvg:HMPREF0421_21209 or gva:HMPREF0424_1168 or gvg:HMPREF0421_21258 | -
Deoxycytidine Triphosphate:Dna Deoxynucleotidyltransferase (Dna-Directed) | PPi => dCTP | cytosol | 2.7.7.7 | sphd:HY78_02190 or hho:HydHO_0530 or gvg:HMPREF0421_20270 or stek:AXG53_12625 or gvh:HMPREF9231_0991 or doe:DENOEST_3259 or lsj:LSJ_0813c or gvg:HMPREF0421_20562 or gvg:HMPREF0421_21184 or gvh:HMPREF9231_1326 or gvg:HMPREF0421_20519 or gvh:HMPREF9231_0002 or sti:Sthe_0940 or gvh:HMPREF9231_0826 | -
Dctp Deaminase | H2O + H+ + dCTP <=> NH3 + dUTP | cytosol | 3.5.4.13 | gvh:HMPREF9231_0072 | -
Dutp Pyrophosphatase | dUTP + H2O => dUMP + PPi + 2 H+ | cytosol | 3.6.1.19, 3.6.1.23 | cst:CLOST_0588 or gvg:HMPREF0421_20624 or gvh:HMPREF9231_1158 | -
5'-Nucleotidase (Dump) | H2O + dUMP => Deoxyuridine + Phosphate | cytosol | 3.1.3.5 | bih:BIP78_1623 | -
deoxyuridine:orthophosphate 2-deoxy-D-ribosyltransferase | Phosphate + Deoxyuridine <=> deoxyribose-1-phosphate + Uracil | cytosol | 2.4.2.1, 2.4.2.23, 2.4.2.3 | glo:Glov_2578 or spoa:EQM13_03920 | -
UMP diphosphorylase | Uracil + PRPP => PPi + H+ + UMP | cytosol | 2.4.2.9 | gvg:HMPREF0421_20089 or gvh:HMPREF9231_1368 | -
Rxnqt-4150 | UMP + H2O => Uridine + Phosphate | cytosol | 3.1.3.5 | bih:BIP78_1623 | -
Uridine:Phosphate Alpha-D-Ribosyltransferase | Phosphate + Uridine <=> Uracil + Ribose 1-phosphate | cytosol | 2.4.2.2, 2.4.2.3 | glo:Glov_2578 or spoa:EQM13_03920 | -
Ump Kinase | ATP + H+ + UMP <=> ADP + UDP | cytosol | 2.7.4.14, 2.7.4.22, 2.7.4.4 | ske:Sked_19860 or gvg:HMPREF0421_20809 | -
ATP:dUMP phosphotransferase | ATP + H+ + dUMP <=> ADP + dUDP | cytosol | 2.7.4.4, 2.7.4.9 | gvh:HMPREF9231_1283 | -
2'-Deoxyuridine 5'-diphosphate:oxidized-thioredoxin | UDP + trdrd <=> dUDP + H2O + trdox | cytosol | 1.17.4.1 | ppac:PAP_09525 or gvg:HMPREF0421_21333 or jpo:G7058_09485 or gvg:HMPREF0421_21332 | -
Thioredoxin Reductase (Nadph) | trdox + NADPH + H+ <=> trdrd + NADP | cytosol | 1.6.4.5, 1.8.1.9 | cmr:Cycma_1744 or tsm:ASU32_13775 or psyh:D0S48_18060 or gvg:HMPREF0421_20118 | -
2'-Deoxycytidine diphosphate:oxidized-thioredoxin 2'-oxidoreductase | CDP + trdrd <=> dCDP + H2O + trdox | cytosol | 1.17.4.1 | ppac:PAP_09525 or gvg:HMPREF0421_21333 or jpo:G7058_09485 or gvg:HMPREF0421_21332 | -
Cytidylate Kinase | ATP + H+ + dCMP <=> ADP + dCDP | cytosol | 2.7.4.14, 2.7.4.25 | ske:Sked_19860 | -
5,10-Methylenetetrahydrofolate:dUMP C-methyltransferase | 5-10-Methylenetetrahydrofolate + dUMP => dTMP + Dihydrofolate | cytosol | 2.1.1.45 | gvg:HMPREF0421_20547 | -
5'-nucleotidase (dTMP) | dTMP + H2O => Thymidine + Phosphate | cytosol | 3.1.3.35, 3.1.3.5 | bih:BIP78_1623 | -
Thymidylate Kinase | ATP + H+ + dTMP <=> dTDP + ADP | cytosol | 2.7.4.12, 2.7.4.13, 2.7.4.9 | gvh:HMPREF9231_1283 | -
Deoxythymidine Triphosphate:Dna Deoxynucleotidyltransferase (Dna-Directed) | PPi => TTP | cytosol | 2.7.7.7 | sphd:HY78_02190 or hho:HydHO_0530 or gvg:HMPREF0421_20270 or stek:AXG53_12625 or gvh:HMPREF9231_0991 or doe:DENOEST_3259 or lsj:LSJ_0813c or gvg:HMPREF0421_20562 or gvg:HMPREF0421_21184 or gvh:HMPREF9231_1326 or gvg:HMPREF0421_20519 or gvh:HMPREF9231_0002 or sti:Sthe_0940 or gvh:HMPREF9231_0826 | -
OPRT | Orotidylic acid + PPi + H+ <=> PRPP + Orotate | cytosol | 2.4.2.10 | gva:HMPREF0424_0921 or bla:BLA_0674 | -
(S)-dihydroorotate:quinone oxidoreductase | S-Dihydroorotate + Chinone <=> Orotate + Quinol | cytosol | 1.3.5.2 | gvh:HMPREF9231_1161 | -
(S)-Dihydroorotate:Nad+ Oxidoreductase | NAD + S-Dihydroorotate <=> NADH + H+ + Orotate | cytosol | 1.3.1.14, 1.3.3.2 | tsu:Tresu_2513 or gvg:HMPREF0421_20752 | -
CARBPSYN-RXN | H2CO3 + H2O + 2 ATP + L-Glutamine => 2 ADP + Phosphate + L-Glutamate + 2 H+ + Carbamoylphosphate | cytosol | 6.3.5.5 | haxi:HAALTHF_04080n or gvg:HMPREF0421_20758 or gvg:HMPREF0421_20757 | -
ASPCARBTRANS-RXN | Carbamoylphosphate + L-Aspartate => N-Carbamoyl-L-aspartate + Phosphate + H+ | cytosol | 2.1.3.2 | gvg:HMPREF0421_20748 | -
Dihydroorotase | H+ + N-Carbamoyl-L-aspartate <=> H2O + S-Dihydroorotate | cytosol | 3.5.2.3 | gvg:HMPREF0421_20749 | -
Cytidine-5'-Monophosphate Phosphoribohydrolase | H2O + CMP <=> Cytosine + alpha-D-Ribose 5-phosphate | cytosol | 3.2.2.10 | prag:EKN56_03970 | -
ATP:pseudouridine 5'-phosphotransferase | Pseudouridine + ATP <=> Pseudouridine 5'-phosphate + ADP + H+ | cytosol | 2.7.1.83 | gvg:HMPREF0421_21148 | -
Cytidylate Kinase | ATP + CMP + H+ <=> ADP + CDP | cytosol | 2.7.4.14, 2.7.4.25 | ske:Sked_19860 | -
P1,P4-Bis(5'-Uridyl)-Tetraphosphate Uridylohydrolase | UppppU + H2O => UTP + H+ + UMP | cytosol | 3.6.1.17 | pas:Pars_2202 | -
ODCase | H+ + Orotidylic acid => CO2 + UMP | cytosol | 4.1.1.23 | gvg:HMPREF0421_20750 | -
Polyribonucleotide:Phosphate Uridylyltransferase | Phosphate => UDP | cytosol | 2.7.7.8 | gvg:HMPREF0421_20335 | -
Polyribonucleotide:Phosphate Cytidylyltransferase | Phosphate => CDP | cytosol | 2.7.7.8 | gvg:HMPREF0421_20335 | -